One subsystem of GCA_900200035.1 (dienerlab/2026_strain_course), a genome-scale metabolic model of an organism or community that the file does not name: 4 reactions and 14 genes.

- H+ + O2 + NADPH + 4-Hydroxybenzoate → H2O + NADP + Protocatechuate in the cytosol. 4-hydroxybenzoate,NADPH:oxygen oxidoreductase (3-hydroxylating) (EC 1.14.13.2), encoded by FZTC01000014_1_107.
- H2O + NAD + Protocatechualdehyde ⇌ H+ + NADH + Protocatechuate in the cytosol. Vanillin: NAD oxidoreductase (34dhbald) (EC 1.2.1.67), encoded by FZTC01000012_1_65 or FZTC01000014_1_61 or FZTC01000014_1_76 or FZTC01000015_1_42 or FZTC01000015_1_516 or FZTC01000017_1_115 or FZTC01000019_1_121 or FZTC01000019_1_164 or FZTC01000019_1_171 or FZTC01000019_1_464 or FZTC01000019_1_53.
- ATP + CoA + Ferulate → PPi + H+ + AMP + Feruloyl-CoA in the cytosol. Ferulate:CoA ligase (AMP-forming) (EC 6.2.1.34), encoded by FZTC01000020_1_99 or FZTC01000034_1_26.
- H2O + NAD + Vanillin → 2 H+ + NADH + Vanillate in the cytosol. vanillin:NAD oxidoreductase (EC 1.2.1.67), encoded by FZTC01000012_1_65 or FZTC01000014_1_61 or FZTC01000014_1_76 or FZTC01000015_1_42 or FZTC01000015_1_516 or FZTC01000017_1_115 or FZTC01000019_1_121 or FZTC01000019_1_164 or FZTC01000019_1_171 or FZTC01000019_1_464 or FZTC01000019_1_53.

Genes: FZTC01000014_1_107, FZTC01000020_1_99, FZTC01000034_1_26, FZTC01000012_1_65, FZTC01000014_1_61, FZTC01000014_1_76, FZTC01000015_1_42, FZTC01000015_1_516, FZTC01000017_1_115, FZTC01000019_1_121, FZTC01000019_1_164, FZTC01000019_1_171, FZTC01000019_1_464, FZTC01000019_1_53

Subsystem: 4-coumarate degradation (aerobic)